Path2Models BMID000000141358: Butanoate metabolism
Organism: Corynebacterium diphtheriae (strain HC03)
13 reactions and 24 genes.
The model assigns no subsystems; reactions are grouped by the KEGG pathway of their KEGG reaction, so a group may be only a fragment of its pathway. Arrows are two-way because the pipeline did not curate directions.

1. (S)-3-Hydroxybutanoyl-CoA hydro-lyase, EC 4.2.1.-, 4.2.1.116, 4.2.1.17, 4.2.1.55
   H2O + crotonoyl-CoA(4-) ⇌ (S)-3-hydroxybutanoyl-CoA(4-)  (intracellular)
   Genes: CDHC03_0712 or MetaCyc_GH8A_734_MONOMER or MetaCyc_GH8A_819_MONOMER
   KEGG R03026

2. Succinate-semialdehyde:NAD+ oxidoreductase, EC 1.2.1.16, 1.2.1.24
   2 H(+) + NADH(2-) + succinate(2-) ⇌ 4-oxobutanoate + H2O + NAD(+)  (intracellular)
   Genes: CDHC03_0746 or CDHC03_2223 or MetaCyc_GH8A_769_MONOMER
   KEGG R00713

3. butanal:NAD+ oxidoreductase (CoA-acylating), EC 1.2.1.10, 1.2.1.57
   H(+) + NADH(2-) + butanoyl-CoA ⇌ butanal + CoA + NAD(+)  (intracellular)
   Genes: CDHC03_1948
   KEGG R01172

4. R03544, EC 1.1.1.-
   H(+) + NADH(2-) + butanal ⇌ butan-1-ol + NAD(+)  (intracellular)
   KEGG R03544

5. (R,R)-Butane-2,3-diol:NAD+ oxidoreductase, EC 1.1.1.4
   H(+) + NADH(2-) + (R)-acetoin ⇌ (R,R)-butane-2,3-diol + NAD(+)  (intracellular)
   Genes: CDHC03_2028
   KEGG R02946

6. (R)-Acetoin:NAD+ oxidoreductase, EC 1.1.1.303, 1.1.1.4, 1.1.1.5
   H(+) + NADH(2-) + butane-2,3-dione ⇌ (R)-acetoin + NAD(+)  (intracellular)
   Genes: CDHC03_2028
   KEGG R02855

7. 2-Acetolactate carboxy-lyase, EC 4.1.1.5
   H(+) + 2-acetyllactate ⇌ CO(2) + (R)-acetoin  (intracellular)
   Genes: CDHC03_0894 or MetaCyc_GH8A_919_MONOMER
   KEGG R02947, R02948

8. pyruvate:pyruvate acetaldehydetransferase (decarboxylating), EC 2.2.1.6, 4.1.3.18
   H(+) + 2 pyruvate ⇌ CO(2) + 2-acetyllactate  (intracellular)
   Genes: CDHC03_1003 or CDHC03_1004 or MetaCyc_GH8A_1029_MONOMER or MetaCyc_GH8A_1030_MONOMER
   KEGG R00006, R00226

9. pyruvate:ferredoxin 2-oxidoreductase (CoA-acetylating), EC 1.2.7.-, 1.2.7.1
   H(+) + CO(2) + reduced ferredoxin + acetyl-CoA(4-) ⇌ CoA + oxidized ferredoxin + pyruvate  (intracellular)
   Genes: CDHC03_0297 or CDHC03_0310 or CDHC03_0570 or CDHC03_1585
   KEGG R01196

10. Acetyl-CoA:formate C-acetyltransferase, EC 1.97.1.4, 2.3.1.54
   CoA + pyruvate ⇌ acetyl-CoA(4-) + formate  (intracellular)
   Genes: CDHC03_0310 or CDHC03_0297 or CDHC03_0570 or CDHC03_1585 or MetaCyc_GH8A_323_MONOMER or MetaCyc_GH8A_324_MONOMER
   KEGG R00212

11. Succinate-semialdehyde:NADP+ oxidoreductase, EC 1.2.1.16, 1.2.1.79
   2 H(+) + succinate(2-) + NADPH ⇌ 4-oxobutanoate + H2O + NADP(+)  (intracellular)
   Genes: CDHC03_0746 or CDHC03_2223 or MetaCyc_GH8A_769_MONOMER
   KEGG R00714

12. 4-aminobutanoate:2-oxoglutarate aminotransferase, EC 2.6.1.19
   4-oxobutanoate + L-glutamate ⇌ 4-aminobutanoate + 2-oxoglutarate  (intracellular)
   Genes: MetaCyc_GH8A_1104_MONOMER
   KEGG R01648

13. Succinate:ubiquinone oxidoreductase, EC 1.3.5.1
   succinate(2-) + Ubiquinone ⇌ Ubiquinol + fumarate(2-)  (intracellular)
   Genes: CDHC03_0299 or CDHC03_0300 or CDHC03_0301
   KEGG R02164